Cardiolipin Biosynthesis CL(16:0/19:0/20:0/a-25:0) (SMP0206828)

Organism: Homo sapiens
Category: Metabolite Pathway / Metabolic

Reactions among these elements:
1. Dihydroxyacetone phosphate + NADH => Glycerol 3-phosphate + NAD; catalyst: Glycerol-3-phosphate dehydrogenase [NAD(+)], cytoplasmic (GPD1)

Proteins:
Glycerol-3-phosphate dehydrogenase [NAD(+)], cytoplasmic (GPD1, P21695); 1-Acyl-sn-glycerol-3-phosphate acyltransferase epsilon (AGPAT5, Q9NUQ2); Phosphatidate cytidylyltransferase 2 (CDS2, O95674); CDP-diacylglycerol--glycerol-3-phosphate 3-phosphatidyltransferase, mitochondrial (PGS1, Q32NB8); Phosphatidylglycerophosphatase and protein-tyrosine phosphatase 1 (PTPMT1, Q8WUK0); Glycerol-3-phosphate acyltransferase

Genes in the diagram:
GPAM

Metabolites:
Coenzyme A; Cytidine monophosphate; Cytidine triphosphate; Dihydroxyacetone phosphate; Glycerol 3-phosphate; Hydrogen Ion; LysoPA(16:0/0:0); NAD; NADH; Nonadecanoyl-CoA; PG(16:0/16:0); PGP(16:0/19:0); Phosphate; Pyrophosphate; Water

Summary:
Cardiolipin (CL) is an important component of the inner mitochondrial membrane where it constitutes about 20% of the total lipid composition. It is essential for the optimal function of numerous enzymes that are involved in mitochondrial energy metabolism (Wikipedia). Cardiolipin biosynthesis occurs mainly in the mitochondria, but there also exists an alternative synthesis route for CDP-diacylglycerol that takes place in the endoplasmic reticulum. This second route may supplement this pathway. All membrane-localized enzymes are coloured dark green in the image. First, dihydroxyacetone phosphate (or glycerone phosphate) from glycolysis is used by the cytosolic enzyme glycerol-3-phosphate dehydrogenase [NAD(+)] to synthesize sn-glycerol 3-phosphate. Second, the mitochondrial outer membrane enzyme glycerol-3-phosphate acyltransferase esterifies an acyl-group to the sn-1 position of sn-glycerol 3-phosphate to form 1-acyl-sn-glycerol 3-phosphate (lysophosphatidic acid or LPA). Third, the enzyme 1-acyl-sn-glycerol-3-phosphate acyltransferase converts LPA into phosphatidic acid (PA or 1,2-diacyl-sn-glycerol 3-phosphate) by esterifying an acyl-group to the sn-2 position of the glycerol backbone. PA is then transferred to the inner mitochondrial membrane to continue cardiolipin synthesis. Fourth, magnesium-dependent phosphatidate cytidylyltransferase catalyzes the conversion of PA into CDP-diacylglycerol. Fifth, CDP-diacylglycerol--glycerol-3-phosphate 3-phosphatidyltransferase synthesizes phosphatidylglycerophosphate (PGP). Sixth, phosphatidylglycerophosphatase and protein-tyrosine phosphatase dephosphorylates PGP to form phosphatidylglycerol (PG). Last, cardiolipin synthase catalyzes the synthesis of cardiolipin by transferring a phosphatidyl group from a second CDP-diacylglycerol to PG. It requires a divalent metal cation cofactor.

References:
PMID 16678169, PMID 21173190, PMID 22409430, PMID 16460752, PMID 24549054, PMID 7772607, PMID 14702039, PMID 17974005